AGORA2 Enterobacter hormaechei FDAARGOS 68: Vitamin B2 metabolism
Organism: Enterobacter hormaechei FDAARGOS 68
13 reactions and 12 genes.

reaction | equation | compartment | EC | gene rule | PMID
3,4-Dihydroxy-2-butanone-4-phosphate synthase | D-ribulose 5-phosphate(2-) → 3,4-dihydroxy-2-butanone 4-phosphate + Formate + H+ | cytosol | 4.1.99.12 | Enterobacter_hormaechei_FDAARGOS_68__.RAST.CDS.475 and Enterobacter_hormaechei_FDAARGOS_68__.RAST.CDS.1754 | -
riboflavin synthase | 4-(1-D-Ribitylamino)-5-aminouracil + 3,4-dihydroxy-2-butanone 4-phosphate → 6,7-Dimethyl-8-(1-D-ribityl)lumazine + 2 H2O + phosphate | cytosol | 2.5.1.9 | Enterobacter_hormaechei_FDAARGOS_68__.RAST.CDS.3134 | -
riboflavin synthase | 2 6,7-Dimethyl-8-(1-D-ribityl)lumazine → 4-(1-D-Ribitylamino)-5-aminouracil + Riboflavin | cytosol | 2.5.1.9 | Enterobacter_hormaechei_FDAARGOS_68__.RAST.CDS.2228 | -
Riboflavin Kinase | ATP + Riboflavin → ADP + FMN + H+ | cytosol | 2.7.1.26 | Enterobacter_hormaechei_FDAARGOS_68__.RAST.CDS.3451 and Enterobacter_hormaechei_FDAARGOS_68__.RAST.CDS.3451 | -
FMN Adenylyltransferase | ATP + FMN + H+ → FAD + Diphosphate | cytosol | 2.7.7.2 | Enterobacter_hormaechei_FDAARGOS_68__.RAST.CDS.3451 and Enterobacter_hormaechei_FDAARGOS_68__.RAST.CDS.3451 | -
FMN reductase | FMN + H+ + NADH → Reduced FMN + NAD+ | cytosol | 1.5.1.29 | Enterobacter_hormaechei_FDAARGOS_68__.RAST.CDS.2554 | -
Ferroxidase | 4 Fe2+ + 4 H+ + O2 → 4 Fe3+ + 2 H2O | cytosol | 1.16.3.1 | Enterobacter_hormaechei_FDAARGOS_68__.RAST.CDS.2729 | -
GTP cyclohydrolase II | GTP + 3 H2O → 2,5-Diamino-6-hydroxy-4-(5-phosphoribosylamino)-pyrimidine + Formate + 2 H+ + Diphosphate | cytosol | 3.5.4.25 | Enterobacter_hormaechei_FDAARGOS_68__.RAST.CDS.1754 | -
diaminohydroxyphosphoribosylaminopyrimidine deaminase | 2,5-Diamino-6-hydroxy-4-(5-phosphoribosylamino)-pyrimidine + H2O + H+ → 5-Amino-6-(5-phosphoribosylamino)uracil + Ammonium | cytosol | 3.5.4.26 | Enterobacter_hormaechei_FDAARGOS_68__.RAST.CDS.3135 and Enterobacter_hormaechei_FDAARGOS_68__.RAST.CDS.3135 | -
5-amino-6-(5-phosphoribosylamino)uracil reductase | 5-Amino-6-(5-phosphoribosylamino)uracil + H+ + NADPH → 5-Amino-6-(5-phosphoribitylamino)uracil + NADP+ | cytosol | 1.1.1.193 | Enterobacter_hormaechei_FDAARGOS_68__.RAST.CDS.3135 | -
pyrimidine phosphatase | 5-Amino-6-(5-phosphoribitylamino)uracil + H2O → 4-(1-D-Ribitylamino)-5-aminouracil + phosphate | cytosol | 3.1.3.- | - | -
GTP diphosphokinase | ATP + GTP → AMP + Guanosine 3-diphosphate 5-triphosphate + H+ | cytosol | 2.7.6.5 | Enterobacter_hormaechei_FDAARGOS_68__.RAST.CDS.723 or Enterobacter_hormaechei_FDAARGOS_68__.RAST.CDS.4000 | -
5-Nucleotidase (dTMP) | H2O + NMN → phosphate + N-Ribosylnicotinamide | cytosol | 3.1.3.35, 3.1.3.5, 3.1.3.89 | Enterobacter_hormaechei_FDAARGOS_68__.RAST.CDS.3051 or Enterobacter_hormaechei_FDAARGOS_68__.RAST.CDS.3802 | -

Genes: Enterobacter_hormaechei_FDAARGOS_68__.RAST.CDS.3135, Enterobacter_hormaechei_FDAARGOS_68__.RAST.CDS.475, Enterobacter_hormaechei_FDAARGOS_68__.RAST.CDS.1754, Enterobacter_hormaechei_FDAARGOS_68__.RAST.CDS.2729, Enterobacter_hormaechei_FDAARGOS_68__.RAST.CDS.3451, Enterobacter_hormaechei_FDAARGOS_68__.RAST.CDS.2554, Enterobacter_hormaechei_FDAARGOS_68__.RAST.CDS.723, Enterobacter_hormaechei_FDAARGOS_68__.RAST.CDS.4000, Enterobacter_hormaechei_FDAARGOS_68__.RAST.CDS.3051, Enterobacter_hormaechei_FDAARGOS_68__.RAST.CDS.3802, Enterobacter_hormaechei_FDAARGOS_68__.RAST.CDS.3134, Enterobacter_hormaechei_FDAARGOS_68__.RAST.CDS.2228